One subsystem of filtered-Reactions.tbl (DriesClose/Validation-PaRMMoSaHN), a genome-scale metabolic model of an organism or community that the file does not name: 3 reactions and 2 genes.

1. L-glutamine:D-fructose-6-phosphate isomerase (deaminating), EC 2.6.1.16, 5.3.1.19
   L-Glutamine + D-fructose-6-phosphate ⇌ L-Glutamate + D-Glucosamine phosphate  (cytosol)
   Genes: EGBHEG_23840

2. L-glutamine:D-fructose-6-phosphate isomerase (deaminating), EC 2.6.1.16, 5.3.1.19
   L-Glutamine + 6-O-phosphonato-beta-D-fructofuranose ⇌ L-Glutamate + D-Glucosamine phosphate  (cytosol)
   Genes: EGBHEG_23840

3. D-Glucosamine 1-phosphate 1,6-phosphomutase, EC 5.4.2.10
   D-Glucosamine1-phosphate ⇌ D-Glucosamine phosphate  (cytosol)
   Genes: EGBHEG_23970

Genes: EGBHEG_23840, EGBHEG_23970

Subsystem: CMP-legionaminate biosynthesis I